Folate biosynthesis in Saccharomyces cerevisiae S288C
Subsystem of Model Exported from COBRA Toolbox (hongzhonglu/yeast_GEM_multi_omics_analysis), a genome-scale metabolic model of Saccharomyces cerevisiae S288C. It holds 9 reactions and 7 genes.

reaction | equation | compartment | EC | gene rule | PMID
r_0066: 4-amino-4-deoxychorismate synthase | chorismate + L-glutamine -> 4-amino-4-deoxychorismate + L-glutamate | cytoplasm | - | ABZ1 | -
r_0067: 4-aminobenzoate synthase | 4-amino-4-deoxychorismate -> 4-aminobenzoate + H+ + pyruvate | cytoplasm | - | ABZ2 | -
r_0346: dihydrofolate synthase | 7,8-dihydropteroate + ATP + L-glutamate -> ADP + dihydrofolic acid + H+ + phosphate | cytoplasm | - | FOL3 | -
r_0344: dihydrofolate reductase | dihydrofolic acid + H+ + NADPH -> NADP(+) + THF | cytoplasm | - | DFR1 | -
r_0347: dihydroneopterin aldolase | 7,8-dihydroneopterin -> 2-amino-6-(hydroxymethyl)-7,8-dihydropteridin-4-ol + glycolaldehyde | cytoplasm | - | FOL1 | -
r_0350: dihydropteroate synthase | 2-amino-6-(hydroxymethyl)-7,8-dihydropteridin-4-ol + 4-aminobenzoate -> 7,8-dihydropteroate + H2O | cytoplasm | - | FOL1 | -
r_0524: GTP cyclohydrolase I | GTP + H2O -> 7,8-dihydroneopterin 3'-triphosphate + formate + H+ | cytoplasm | - | FOL2 | -
r_1744: dihydroneopterin triphosphate pyrophosphatase | 7,8-dihydroneopterin 3'-triphosphate + H2O -> 7,8-dihydroneopterin 3'-phosphate + diphosphate + H+ | cytoplasm | - | - | -
r_0348: dihydroneopterin monophosphate dephosphorylase | 7,8-dihydroneopterin 3'-phosphate + H2O -> 7,8-dihydroneopterin + phosphate | cytoplasm | - | GET3 | -